AGORA2 Escherichia coli PA10, a genome-scale metabolic model of Escherichia coli PA10: subsystems with one or two reactions

1. 3-Hydroxypropionyl-CoA hydro-lyase
   3-hydroxypropanoyl-CoA(4-) ⇌ H2O + acryloyl-CoA(4-)  (cytosol)
   Genes: ECPA10_RS17740 or ECPA10_RS26630
Subsystem: Carbon fixation pathways in prokaryotes

1. 3-oxoadipyl-CoA thiolase, EC 2.3.1.174
   CoA + 3-Oxoadipyl-CoA → Acetyl-CoA + Succinyl-CoA  (cytosol)
Subsystem: Benzoate degradation

1. 4-Nitrophenyl phosphate phosphohydrolase, EC 3.1.3.1, 3.1.3.2, 3.1.3.41
   4-nitrophenyl phosphate(2-) + H2O → H+ + phosphate + 4-Hydroxynitrobenzene, p-Nitrophenol  (cytosol)
   Genes: ECPA10_RS02940
2. Acylamide aminohydrolase, EC 3.5.1.4
   Benzamide + H2O → benzoate + Ammonium  (cytosol)
   Genes: ECPA10_RS01700
Subsystem: Aminobenzoate degradation

1. Aminobutyraldehyde Dehydrogenase, EC 1.2.1.-, 1.2.1.19, 1.2.1.3
   4-Aminobutanal + H2O + NAD+ → 4-Aminobutanoate + 2 H+ + NADH  (cytosol)
   Genes: ECPA10_RS10975
2. Aspartate 1-Decarboxylase, EC 4.1.1.11, 4.1.1.15
   L-aspartate + H+ → beta-alanine + CO2  (cytosol)
   Genes: 1005494.3.189.peg
Subsystem: Beta-alanine metabolism

1. Benzamide diffusion extracellular to periplasm
   Benzamide [extracellular space] ⇌ Benzamide [periplasm]
Subsystem: Transport, extracellular

1. isochorismatase, EC 3.3.2.1
   H2O + Isochorismate → 2,3-Dihydro-2,3-dihydroxybenzoate + Pyruvate  (cytosol)
   Genes: ECPA10_RS04010
2. 2,3-dihydro-2,3-dihydroxybenzoate dehydrogenase, EC 1.3.1.28
   2,3-Dihydro-2,3-dihydroxybenzoate + NAD+ ⇌ 2,3-Dihydroxybenzoate + H+ + NADH  (cytosol)
   Genes: ECPA10_RS04015
Subsystem: Biosynthesis of siderophore group nonribosomal peptides

1. Glucose-1-Phosphate Thymidylyltransferase, EC 2.7.7.24
   dTTP + D-Glucose 1-phosphate + H+ → dTDP-glucose(2-) + Diphosphate  (cytosol)
   Genes: ECPA10_RS26335
2. DTDPglucose 4, 6-Dehydratase, EC 4.2.1.46
   dTDP-glucose(2-) → dTDP-4-dehydro-6-deoxy-alpha-D-glucose(2-) + H2O  (cytosol)
   Genes: ECPA10_RS26330
Subsystem: Nucleotide sugar metabolism

1. B-galactosidase (Lactulose)
   H2O + Lactulose → D-Fructose + D-Galactose  (cytosol)
   Genes: 1005494.3.4005_12.peg or 1005494.3.495_12.peg
Subsystem: Heparan sulfate degradation

1. glutamyl-tRNA reductase, EC 1.2.1.70
   L-Glutamyl-tRNA(Glu) + H+ + NADPH → L-Glutamate 1-semialdehyde + NADP+ + tRNA (Glu)  (cytosol)
   Genes: ECPA10_RS09415
2. Glutamyl-tRNA synthetase, EC 6.1.1.17
   ATP + L-glutamate + tRNA (Glu) → AMP + L-Glutamyl-tRNA(Glu) + Diphosphate  (cytosol)
   Genes: ECPA10_RS18565
Subsystem: tRNA Charging

1. Carboxylic Acid Dissociation, EC 4.2.1.1
   CO2 + H2O ⇌ H+ + Bicarbonate  (cytosol)
   Genes: ECPA10_RS01015 or ECPA10_RS02720
Subsystem: Miscellaneous

1. Isopentenyl-Diphosphate D-Isomerase, EC 5.3.3.2
   Isopentenyl diphosphate ⇌ Dimethylallyl diphosphate  (cytosol)
   Genes: ECPA10_RS21225
Subsystem: Squalene and cholesterol synthesis

1. Inorganic Diphosphatase, EC 3.6.1.1
   H2O + Diphosphate → H+ + 2 phosphate  (cytosol)
   Genes: ECPA10_RS28765
Subsystem: Oxidative phosphorylation

1. RE1944, EC 2.3.1.65
   ATP + Lipoate ⇌ lipoyl-AMP(1-) + Diphosphate  (cytosol)
   Genes: ECPA10_RS34710
Subsystem: Lipoate metabolism

1. Selenophosphate Synthase, EC 2.7.9.3
   ATP + H2O + Selenide → AMP + phosphate + Selenophosphate  (cytosol)
   Genes: ECPA10_RS13375
Subsystem: Selenoamino acid metabolism

1. Acetyl-CoA:acetoacetyl-CoA transferase, alpha subunit (EC 2.8.3.8), EC 2.8.3.-
   Naphthyl-2-methyl-succinic acid + Succinyl-CoA ⇌ Naphthyl-2-methyl-succinyl-CoA + Succinate  (cytosol)
   Genes: ECPA10_RS12725 and ECPA10_RS12725
Subsystem: Naphthalene degradation